One subsystem of AGORA2 Enterococcus faecalis B4411, a genome-scale metabolic model of Enterococcus faecalis B4411, version 2.01: 11 reactions and 12 genes.

- apoprotein + CoA => acyl carrier protein + H+ + adenosine 3,5-bismonophosphate(4-) in the cytosol. acyl-carrier protein synthase (EC 2.7.8.7), encoded by SQI_RS09865.
- 3-methyl-2-oxobutanoate + H2O + 5,10-Methylenetetrahydrofolate => 2-Dehydropantoate + 5,6,7,8-Tetrahydrofolate in the cytosol. 3-methyl-2-oxobutanoate hydroxymethyltransferase (EC 2.1.2.11), encoded by 1157406.3.2182.peg.
- 2-Dehydropantoate + H+ + NADPH => NADP+ + (R)-Pantoate in the cytosol. 2-dehydropantoate 2-reductase (EC 1.1.1.169), encoded by 1157406.3.1987.peg or 1157406.3.2679.peg or 1157406.3.842.peg.
- beta-alanine + ATP + (R)-Pantoate => AMP + H+ + (R)-Pantothenate + Diphosphate in the cytosol. pantothenate synthase (EC 6.3.2.1), encoded by 1157406.3.2181.peg.
- ATP + (R)-Pantothenate => D-4-Phosphopantothenate + ADP + H+ in the cytosol. Pantothenate Kinase (EC 2.7.1.33), encoded by 1157406.3.493_7.peg.
- D-4-Phosphopantothenate + ATP + L-cysteine => N-((R)-4-Phosphopantothenoyl)-L-cysteine + AMP + H+ + Diphosphate in the cytosol. Phosphopantothenate-Cysteine Ligase (EC 6.3.2.-, 6.3.2.5), encoded by SQI_RS18185.
- N-((R)-4-Phosphopantothenoyl)-L-cysteine + H+ => CO2 + Pantetheine 4-phosphate in the cytosol. Phosphopantothenoylcysteine Decarboxylase (EC 4.1.1.36), encoded by 1157406.3.2841.peg.
- ATP + H+ + Pantetheine 4-phosphate => Dephospho-CoA + Diphosphate in the cytosol. Phosphopantetheine Adenylyltransferase (Ec 2.7.7.3), encoded by 1157406.3.2685_15.peg.
- ATP + Dephospho-CoA => ADP + CoA + H+ in the cytosol. Dephospho Coenzyme A Kinase (EC 2.7.1.24), encoded by 1157406.3.1247_12.peg.
- ATP + pantetheine <=> ADP + H+ + Pantetheine 4-phosphate in the cytosol. ATP:Pantothenate 4-Phosphotransferase (EC 2.7.1.33), encoded by 1157406.3.493_7.peg.
- D-4-Phosphopantothenate + CTP + L-cysteine => N-((R)-4-Phosphopantothenoyl)-L-cysteine + CMP + H+ + Diphosphate in the cytosol. (R)-4-Phosphopantothenate:L-Cysteine Ligase Ec:6.3.2.5, encoded by 1157406.3.2840.peg.

Genes: SQI_RS09865, 1157406.3.1247_12.peg, 1157406.3.1987.peg, 1157406.3.2679.peg, 1157406.3.842.peg, 1157406.3.2182.peg, 1157406.3.2181.peg, 1157406.3.493_7.peg, 1157406.3.2841.peg, SQI_RS18185, 1157406.3.2685_15.peg, 1157406.3.2840.peg

Subsystem: CoA synthesis